One subsystem of AGORA2 Acinetobacter baumannii AB 908 13, a genome-scale metabolic model of Acinetobacter baumannii AB 908 13, version 2.01: 17 reactions and 24 genes.

- ATP + 5-Phospho-alpha-D-ribose 1-diphosphate → Diphosphate + 1-(5-Phosphoribosyl)-ATP in the cytosol. ATP phosphoribosyltransferase (EC 2.4.2.17), encoded by 1221267.3.2206_2.peg or 1221267.3.3333_1.peg. MetaNetX MNXR68424.
- H2O + 1-(5-Phosphoribosyl)-ATP → H+ + Diphosphate + 1-(5-Phosphoribosyl)-AMP in the cytosol. phosphoribosyl-ATP pyrophosphatase (EC 3.6.1.31), encoded by 1221267.3.2962_5_4.peg. MetaNetX MNXR4426.
- H2O + 1-(5-Phosphoribosyl)-AMP → 1-(5-Phosphoribosyl)-5-[(5-phosphoribosylamino)methylideneamino]imidazole-4-carboxamide in the cytosol. phosphoribosyl-AMP cyclohydrolase (EC 3.5.4.19), encoded by 1221267.3.2962_5_4.peg. MetaNetX MNXR4424.
- 1-(5-Phosphoribosyl)-5-[(5-phosphoribosylamino)methylideneamino]imidazole-4-carboxamide ⇌ 5-[(5-phospho-1-deoxyribulos-1-ylamino)methylideneamino]-1-(5-phosphoribosyl)imidazole-4-carboxamide in the cytosol. 1-(5-phosphoribosyl)-5-[(5-phosphoribosylamino)methylideneamino)imidazole-4-carboxamide isomerase (EC 5.3.1.16), encoded by 1221267.3.513_6.peg. MetaNetX MNXR4439.
- L-glutamine + 5-[(5-phospho-1-deoxyribulos-1-ylamino)methylideneamino]-1-(5-phosphoribosyl)imidazole-4-carboxamide → 5-Amino-1-(5-Phospho-D-ribosyl)imidazole-4-carboxamide + D-erythro-1-(Imidazol-4-yl)glycerol 3-phosphate + L-glutamate + H+ in the cytosol. Imidazole-glycerol-3-phosphate synthase (EC 2.4.2.-), encoded by 1221267.3.516_7.peg. MetaNetX MNXR31741.
- D-erythro-1-(Imidazol-4-yl)glycerol 3-phosphate → H2O + 3-(Imidazol-4-yl)-2-oxopropyl phosphate in the cytosol. imidazoleglycerol-phosphate dehydratase (EC 4.2.1.19), encoded by 1221267.3.517_8.peg. MetaNetX MNXR3090.
- 2-Oxoglutarate + L-Histidinol phosphate ⇌ L-glutamate + 3-(Imidazol-4-yl)-2-oxopropyl phosphate in the cytosol. Histidinol-phosphate aminotransferase (EC 2.6.1.9), encoded by 1221267.3.3335_9.peg. MetaNetX MNXR31722.
- H2O + L-Histidinol phosphate → L-Histidinol + phosphate in the cytosol. histidinol-phosphatase (EC 3.1.3.15), no gene assigned. MetaNetX MNXR2969.
- H2O + L-Histidinol + 2 NAD+ → 3 H+ + L-histidine + 2 NADH in the cytosol. histidinol dehydrogenase (EC 1.1.1.23), encoded by 1221267.3.3334_15.peg. MetaNetX MNXR2968.
- L-histidine → Ammonium + Urocanate in the cytosol. Histidase (EC 4.3.1.3), encoded by B763_RS0108725. MetaNetX MNXR83116.
- H2O + Urocanate → 4-Imidazolone-5-propanoate in the cytosol. Urocanase (EC 4.2.1.49), encoded by B763_RS0108730. KEGG R02914; MetaNetX MNXR105150.
- 4-Imidazolone-5-propanoate + H2O → N-Formimidoyl-L-glutamate + H+ in the cytosol. Imidazolonepropionase (EC 3.5.2.7), encoded by B763_RS0108715. Rhea 23663; KEGG R02288; MetaNetX MNXR100896.
- N-Formimidoyl-L-glutamate + H2O + H+ → Formamide + L-glutamate in the cytosol. formimidoylglutamase (EC 3.5.3.8), encoded by B763_RS0108710. MetaNetX MNXR33152.
- L-Histidinol + NAD+ ⇌ H+ + L-Histidinal + NADH in the cytosol. L-histidinol:NAD+ oxidoreductase, encoded by B763_RS0117330. MetaNetX MNXR58251.
- H2O + L-Histidinal + NAD+ → 2 H+ + L-histidine + NADH in the cytosol. L-histidinal:NAD+ oxidoreductase, encoded by B763_RS0117330. MetaNetX MNXR59227.
- H2O + imidazole-4-acetaldehyde + NAD+ → 2 H+ + imidazol-4-ylacetate + NADH in the cytosol. Imidazole Acetaldeyde Dehydrogenase (EC 1.2.1.3), encoded by B763_RS0105430 or B763_RS0104745 or B763_RS0115965 or B763_RS0112250 or B763_RS0108385 or B763_RS0112660 or B763_RS0112855. Rhea 31062; KEGG R04065; MetaNetX MNXR95745.
- H2O + Indole-3-acetamide → indole-3-acetate + Ammonium in the cytosol. iad[c] amidohydrolase (EC 3.5.1.4), encoded by B763_RS0117740 or B763_RS0105025 or B763_RS0110400 or B763_RS0118630. MetaNetX MNXR81679.

Subsystem: Histidine metabolism